Glycerolipid metabolism in Limosilactobacillus reuteri
Subsystem of Lreu_LR19 (Lactobacillus_reuteri_MM41A_GEM), a genome-scale metabolic model of Limosilactobacillus reuteri. It holds 3 reactions and 9 genes.
The model file names no subsystems; reactions are grouped by the subsystem or pathway that their identifiers have in BiGG, VMH, KEGG or MetaCyc, so a group may be only a fragment of its pathway.

1. alcohol dehydrogenase (D-glyceraldehyde to glycerol, NADP), EC 1.1.1.2, 1.1.1.21, 1.1.1.372
   D-Glyceraldehyde + H+ + NADPH <-> Glycerol + NADP+  (cytosol)
   Genes: DKZ27_05810

2. glycerol dehydratase, EC 4.2.1.30
   Glycerol [cytosol] <-> 3_Hydroxypropanal [default] + H2O [cytosol]
   Genes: DKZ27_01865 or DKZ27_01845 or DKZ27_01885 or DKZ27_01860 or DKZ27_01880 or DKZ27_01870 or DKZ27_01875

3. aldehyde dehydrogenase (D-glyceraldehyde, NAD), EC 1.2.1.3
   D-Glyceraldehyde + H2O + NAD+ -> (R)-Glycerate + 2 H+ + NADH  (cytosol)
   Genes: DKZ27_00955

Genes: DKZ27_05810, DKZ27_00955, DKZ27_01865, DKZ27_01845, DKZ27_01885, DKZ27_01860, DKZ27_01880, DKZ27_01870, DKZ27_01875